Francisella_tularensis_subsp._novicida_U112_SEED_model (yw595/SEED): pyrimidine conversions
Organism: Francisella tularensis subsp. novicida U112
28 reactions and 13 genes.

- ATP + CMP ⇌ ADP + CDP in the cytosol. ATP:CMP phosphotransferase (EC 2.7.4.14, 2.7.4.25), encoded by peg.946.
- ATP + CDP ⇌ ADP + CTP in the cytosol. ATP:nucleoside-diphosphate phosphatransferase (EC 2.7.4.6), encoded by peg.274.
- ATP + NH3 + UTP ⇌ ADP + Phosphate + CTP + 2 H+ in the cytosol. UTP:ammonia ligase(ADP-forming) (EC 6.3.4.2), encoded by peg.273.
- H2O + CTP + H+ → NH3 + UTP in the cytosol. CTP aminohydrolase (EC 3.5.4.13), encoded by peg.862.
- UTP + Cytidine ⇌ UDP + CMP in the cytosol. UTP:cytidine 5'-phosphotransferase (EC 2.7.1.48), encoded by peg.605.
- H2O + ATP + L-Glutamine + UTP → ADP + Phosphate + L-Glutamate + CTP + 2 H+ in the cytosol. UTP:ammonia ligase(ADP-forming) (EC 6.3.4.2), encoded by peg.273.
- ATP + UDP ⇌ ADP + UTP in the cytosol. ATP:nucleoside-diphosphate phosphatransferase (EC 2.7.4.6), encoded by peg.274.
- GTP + Cytidine ⇌ GDP + CMP in the cytosol. GTP:cytidine 5'-phosphotransferase (EC 2.7.1.48), encoded by peg.605.
- ATP + Thymidine ⇌ ADP + dTMP in the cytosol. ATP:thymidine 5'-phosphotransferase (EC 2.7.1.21), encoded by peg.1049.
- ATP + dTMP ⇌ ADP + dTDP in the cytosol. ATP:dTMP phosphotransferase (EC 2.7.4.9), encoded by peg.1563.
- ATP + dTDP ⇌ ADP + TTP in the cytosol. ATP:nucleoside-diphosphate phosphatransferase (EC 2.7.4.6), encoded by peg.274.
- H2O + H+ + Deoxycytidine → NH3 + Deoxyuridine in the cytosol. Deoxycytidine aminohydrolase (EC 3.5.4.5), encoded by peg.642.
- ATP + Deoxyuridine ⇌ ADP + dUMP in the cytosol. ATP:deoxyuridine 5'-phosphotransferase (EC 2.7.1.21), encoded by peg.1049.
- 5-10-Methylenetetrahydrofolate + dUMP → dTMP + Dihydrofolate in the cytosol. 5,10-Methylenetetrahydrofolate:dUMP C-methyltransferase (EC 2.1.1.45), encoded by peg.1230.
- Phosphate + H+ + Deoxyuridine ⇌ Uracil + deoxyribose-1-phosphate in the cytosol. deoxyuridine:orthophosphate 2-deoxy-D-ribosyltransferase (EC 2.4.2.1), encoded by peg.660.
- Phosphate + H+ + Uridine ⇌ Uracil + Ribose 1-phosphate in the cytosol. Uridine:orthophosphate ribosyltransferase (EC 2.4.2.3), encoded by peg.643.
- Uracil + PRPP → PPi + UMP in the cytosol. UMP:pyrophosphate phosphoribosyltransferase (EC 2.4.2.9), encoded by peg.619.
- ATP + Uridine ⇌ ADP + UMP in the cytosol. ATP:uridine 5'-phosphotransferase (EC 2.7.1.48), encoded by peg.605.
- ITP + Uridine ⇌ IDP + UMP in the cytosol. ITP:uridine 5'-phosphotransferase (EC 2.7.1.48), encoded by peg.605.
- ATP + IDP ⇌ ADP + ITP in the cytosol. ATP:nucleoside-diphosphate phosphatransferase (EC 2.7.4.6), encoded by peg.274.
- GTP + Uridine ⇌ GDP + UMP in the cytosol. GTP:uridine 5'-phosphotransferase (EC 2.7.1.48), encoded by peg.605.
- NADPH + H+ + trdox ⇌ NADP + trdrd in the cytosol. TRDR (EC 1.8.1.9), encoded by peg.572.
- H2O + H+ + Cytidine → NH3 + Uridine in the cytosol. Cytidine aminohydrolase (EC 3.5.4.5), encoded by peg.642.
- ATP + dCMP ⇌ ADP + dCDP in the cytosol. ATP:CMP phosphotransferase (EC 2.7.4.14, 2.7.4.25), encoded by peg.946.
- ATP + dCDP ⇌ ADP + dCTP in the cytosol. ATP:nucleoside-diphosphate phosphatransferase (EC 2.7.4.6), encoded by peg.274.
- H2O + H+ + dCTP → NH3 + dUTP in the cytosol. dCTP aminohydrolase (EC 3.5.4.13), encoded by peg.862.
- ATP + dUDP ⇌ ADP + dUTP in the cytosol. ATP:nucleoside-diphosphate phosphatransferase (EC 2.7.4.6), encoded by peg.274.
- ATP + Cytidine ⇌ ADP + CMP in the cytosol. ATP:cytidine 5'-phosphotransferase (EC 2.7.1.48), encoded by peg.605.